One subsystem of 2702.491 (emmamglass/bacterialvaginosis_interactions), a genome-scale metabolic model of Gardnerella vaginalis: 9 reactions and 11 genes.
The model file names no subsystems; reactions are grouped by the subsystem or pathway that their identifiers have in BiGG, VMH, KEGG or MetaCyc, so a group may be only a fragment of its pathway.
Gene identifiers with a prefix, such as gvg:HMPREF0421_20588, appear to be sequence matches in KEGG and can belong to other species.

1. ARGSS, EC 6.3.4.5
   Citrulline + ATP + L-Aspartate -> PPi + AMP + 2 H+ + L-Argininosuccinate  (cytosol)
   Genes: gvg:HMPREF0421_20588

2. 2-(Nomega-L-arginino)succinate arginine-lyase (fumarate-forming), EC 4.3.2.1
   L-Argininosuccinate <-> L-Arginine + Fumarate  (cytosol)
   Genes: gva:HMPREF0424_0675

3. ALT, EC 2.6.1.2
   2-Oxoglutarate + L-Alanine <-> Pyruvate + L-Glutamate  (cytosol)
   Genes: gva:HMPREF0424_0819

4. Glutamate-Ammonia Ligase, EC 6.3.1.2
   ATP + NH3 + L-Glutamate -> ADP + Phosphate + L-Glutamine + H+  (cytosol)
   Genes: gva:HMPREF0424_1140 or gva:HMPREF0424_1112

5. GLUN, EC 3.5.1.2, 3.5.1.38, 6.3.5.4
   H2O + L-Glutamine -> NH3 + L-Glutamate  (cytosol)
   Genes: haxi:HAALTHF_04080n or gva:HMPREF0424_0917 or gva:HMPREF0424_0918

6. 2-oxoglutarate-glutamate aminotransferase, EC 2.6.1.1
   2-Oxoglutarate + L-Aspartate <-> L-Glutamate + Oxaloacetate  (cytosol)
   Genes: gva:HMPREF0424_1220

7. GOGAT, EC 1.4.1.13
   NADP + 2 L-Glutamate <-> NADPH + 2-Oxoglutarate + L-Glutamine + H+  (cytosol)
   Genes: fia:NA23_10135

8. Glutamate Dehydrogenase 2, EC 1.4.1.3, 1.4.1.4
   H2O + NADP + L-Glutamate <-> NADPH + NH3 + 2-Oxoglutarate + H+  (cytosol)
   Genes: fia:NA23_10135

9. Glucosamine--Fructose-6-Phosphate Aminotransferase (Isomerizing), EC 2.6.1.16
   L-Glutamine + D-fructose-6-phosphate <-> L-Glutamate + D-Glucosamine phosphate  (cytosol)
   Genes: gva:HMPREF0424_1065

Genes: gva:HMPREF0424_0819, gva:HMPREF0424_0675, gvg:HMPREF0421_20588, haxi:HAALTHF_04080n, gva:HMPREF0424_0917, gva:HMPREF0424_0918, gva:HMPREF0424_1140, gva:HMPREF0424_1112, gva:HMPREF0424_1220, fia:NA23_10135, gva:HMPREF0424_1065

Subsystem: Alanine, aspartate and glutamate metabolism